A KEGG organism pathway
Organism: Streptococcus pneumoniae TCH8431/19A (serotype 19A) (Prokaryotes > Bacteria > Bacilli > Streptococcus)
The steps and any description are KEGG's general ones. This genome's genes are matched to them by orthology.
Only part of this genome's gene assignments is listed here.

[Reaction sequence 1]
Step 1: Pyruvate => (S)-2-Acetolactate. (S)-2-Acetolactate + CO2 <=> 2 Pyruvate (R00226, EC 2.2.1.6). Catalysed by acetolactate synthase I/II/III large subunit: ilvB (HMPREF0837_10737); acetolactate synthase I/III small subunit: ilvN (HMPREF0837_10738).
Step 2: (S)-2-Acetolactate <=> 3-Hydroxy-3-methyl-2-oxobutanoic acid (R05071, EC 1.1.1.86). Catalysed by ketol-acid reductoisomerase: ilvC (HMPREF0837_10739).
Step 3: 3-Hydroxy-3-methyl-2-oxobutanoic acid => (R)-2,3-Dihydroxy-3-methylbutanoate. (R)-2,3-Dihydroxy-3-methylbutanoate + NADP+ <=> 3-Hydroxy-3-methyl-2-oxobutanoic acid + NADPH + H+ (R04440, EC 1.1.1.86). Catalysed by ketol-acid reductoisomerase: ilvC.
* Alternative to steps 2-3: (S)-2-Acetolactate => (R)-2,3-Dihydroxy-3-methylbutanoate. (R)-2,3-Dihydroxy-3-methylbutanoate + NADP+ <=> (S)-2-Acetolactate + NADPH + H+ (R04439, EC 1.1.1.86). Catalysed by ketol-acid reductoisomerase: ilvC.
Step 4: (R)-2,3-Dihydroxy-3-methylbutanoate => 3-Methyl-2-oxobutanoic acid. (R)-2,3-Dihydroxy-3-methylbutanoate <=> 3-Methyl-2-oxobutanoic acid + H2O (R04441, EC 4.2.1.9). Catalysed by dihydroxy-acid dehydratase: ilvD (HMPREF0837_10128).
Step 5: 3-Methyl-2-oxobutanoic acid <=> L-Valine. L-Valine + 2-Oxoglutarate <=> 3-Methyl-2-oxobutanoic acid + L-Glutamate (R01214, EC 2.6.1.42). Catalysed by branched-chain amino acid aminotransferase: ilvE (HMPREF0837_11635).
Step 6: New starting compound: 2-Oxobutanoate => (S)-2-Aceto-2-hydroxybutanoate. Pyruvate + 2-Oxobutanoate <=> (S)-2-Aceto-2-hydroxybutanoate + CO2 (R08648, EC 2.2.1.6). Catalysed by acetolactate synthase I/II/III large subunit: ilvB; acetolactate synthase I/III small subunit: ilvN.
Step 7: (S)-2-Aceto-2-hydroxybutanoate <=> (R)-3-Hydroxy-3-methyl-2-oxopentanoate (R05069, EC 1.1.1.86). Catalysed by ketol-acid reductoisomerase: ilvC.
Step 8: (R)-3-Hydroxy-3-methyl-2-oxopentanoate => (R)-2,3-Dihydroxy-3-methylpentanoate. (R)-2,3-Dihydroxy-3-methylpentanoate + NADP+ <=> (R)-3-Hydroxy-3-methyl-2-oxopentanoate + NADPH + H+ (R05068, EC 1.1.1.86). Catalysed by ketol-acid reductoisomerase: ilvC.
Step 9: (R)-2,3-Dihydroxy-3-methylpentanoate => (S)-3-Methyl-2-oxopentanoic acid. (R)-2,3-Dihydroxy-3-methylpentanoate <=> (S)-3-Methyl-2-oxopentanoic acid + H2O (R05070, EC 4.2.1.9). Catalysed by dihydroxy-acid dehydratase: ilvD.
Step 10: (S)-3-Methyl-2-oxopentanoic acid <=> L-Isoleucine. L-Isoleucine + 2-Oxoglutarate <=> (S)-3-Methyl-2-oxopentanoic acid + L-Glutamate (R02199, EC 2.6.1.42). Catalysed by branched-chain amino acid aminotransferase: ilvE.

[Further reactions]
* (R)-2-Methylmalate => 2-Methylmaleate. (R)-2-Methylmalate <=> 2-Methylmaleate + H2O (R03896, EC 4.2.1.35). Catalysed by 3-isopropylmalate/(R)-2-methylmalate dehydratase small subunit: HMPREF0837_11246.
* 2-Methylmaleate => D-erythro-3-Methylmalate. 2-Methylmaleate + H2O <=> D-erythro-3-Methylmalate (R03898, EC 4.2.1.35). Catalysed by 3-isopropylmalate/(R)-2-methylmalate dehydratase small subunit: HMPREF0837_11246.
* D-erythro-3-Methylmalate => 2-Oxobutanoate. 2-Oxobutanoate + CO2 + NADH + H+ <=> D-erythro-3-Methylmalate + NAD+ (R00994, EC 1.1.1.85). Catalysed by 3-isopropylmalate dehydrogenase: leuB (HMPREF0837_11244).
* alpha-Isopropylmalate => 2-Isopropylmaleate. alpha-Isopropylmalate <=> 2-Isopropylmaleate + H2O (R03968, EC 4.2.1.33). Catalysed by 3-isopropylmalate/(R)-2-methylmalate dehydratase small subunit: HMPREF0837_11246.
* 2-Isopropylmaleate => (2R,3S)-3-Isopropylmalate. (2R,3S)-3-Isopropylmalate <=> 2-Isopropylmaleate + H2O (R04001, EC 4.2.1.33). Catalysed by 3-isopropylmalate/(R)-2-methylmalate dehydratase small subunit: HMPREF0837_11246.
* (2R,3S)-3-Isopropylmalate => (2S)-2-Isopropyl-3-oxosuccinate. (2R,3S)-3-Isopropylmalate + NAD+ <=> (2S)-2-Isopropyl-3-oxosuccinate + NADH + H+ (R04426, EC 1.1.1.85). Catalysed by 3-isopropylmalate dehydrogenase: leuB.
* L-Aspartate => 4-Phospho-L-aspartate. ATP + L-Aspartate <=> ADP + 4-Phospho-L-aspartate (R00480, EC 2.7.2.4). Catalysed by aspartate kinase: HMPREF0837_10704.
* 4-Phospho-L-aspartate => L-Aspartate 4-semialdehyde. L-Aspartate 4-semialdehyde + Orthophosphate + NADP+ <=> 4-Phospho-L-aspartate + NADPH + H+ (R02291, EC 1.2.1.11). Catalysed by aspartate-semialdehyde dehydrogenase: asd (HMPREF0837_11463).
* 2-Oxoglutarate <=> L-Glutamate. L-Alanine + 2-Oxoglutarate <=> Pyruvate + L-Glutamate (R00258, EC 2.6.1.2). Catalysed by alanine-synthesizing transaminase: HMPREF0837_12263.
* 2-Oxoglutarate => Succinyl-CoA. 2-Oxoglutarate + CoA + NAD+ <=> Succinyl-CoA + CO2 + NADH + H+ (R08549, EC 1.2.1.105). Catalysed by dihydrolipoyl dehydrogenase: lpdA (HMPREF0837_11334).
* 2-Oxoadipate => Glutaryl-CoA. 2-Oxoadipate + CoA + NAD+ <=> Glutaryl-CoA + CO2 + NADH + H+ (R01933, EC 1.2.1.-). Catalysed by dihydrolipoyl dehydrogenase: lpdA.
* Pyruvate => Acetyl-CoA. Pyruvate + CoA + NAD+ <=> Acetyl-CoA + CO2 + NADH + H+ (R00209, EC 1.2.1.104). Catalysed by pyruvate dehydrogenase E1 component subunit alpha: HMPREF0837_11331; pyruvate dehydrogenase E1 component subunit beta: HMPREF0837_11332; dihydrolipoyl dehydrogenase: lpdA; pyruvate dehydrogenase E2 component (dihydrolipoyllysine-residue acetyltransferase): HMPREF0837_11333.
* (S)-2-Acetolactate => (R)-Acetoin. (S)-2-Acetolactate <=> (R)-Acetoin + CO2 (R02948, EC 4.1.1.5). Catalysed by acetolactate decarboxylase: budA (HMPREF0837_11155).
* 3-Methyl-2-oxobutanoic acid => 2-Methylpropanoyl-CoA. 3-Methyl-2-oxobutanoic acid + CoA + NAD+ <=> 2-Methylpropanoyl-CoA + CO2 + NADH + H+ (R01210, EC 1.2.1.25). Catalysed by dihydrolipoyl dehydrogenase: lpdA.
* 2-Oxobutanoate <=> (S)-2-Aminobutanoate. (S)-2-Aminobutanoate + 2-Oxoglutarate <=> 2-Oxobutanoate + L-Glutamate (R10991, EC 2.6.1.42). Catalysed by branched-chain amino acid aminotransferase: ilvE.
* (S)-3-Methyl-2-oxopentanoic acid => (S)-2-Methylbutanoyl-CoA. (S)-3-Methyl-2-oxopentanoic acid + CoA + NAD+ <=> (S)-2-Methylbutanoyl-CoA + CO2 + NADH + H+ (R03171, EC 1.2.1.25). Catalysed by dihydrolipoyl dehydrogenase: lpdA.
* alpha-Isopropylmalate => (2R,3S)-3-Isopropylmalate. (2R,3S)-3-Isopropylmalate <=> alpha-Isopropylmalate (R10170, EC 4.2.1.33). Catalysed by 3-isopropylmalate/(R)-2-methylmalate dehydratase small subunit: HMPREF0837_11246.
* (2R,3S)-3-Isopropylmalate => 4-Methyl-2-oxopentanoate. (2R,3S)-3-Isopropylmalate + NAD+ <=> 4-Methyl-2-oxopentanoate + CO2 + NADH + H+ (R10052, EC 1.1.1.85). Catalysed by 3-isopropylmalate dehydrogenase: leuB.
* 4-Methyl-2-oxopentanoate <=> L-Leucine. L-Leucine + 2-Oxoglutarate <=> 4-Methyl-2-oxopentanoate + L-Glutamate (R01090, EC 2.6.1.42). Catalysed by branched-chain amino acid aminotransferase: ilvE.
* 4-Methyl-2-oxopentanoate => 3-Methylbutanoyl-CoA. 4-Methyl-2-oxopentanoate + CoA + NAD+ <=> 3-Methylbutanoyl-CoA + CO2 + NADH + H+ (R01651, EC 1.2.1.25). Catalysed by dihydrolipoyl dehydrogenase: lpdA.
* Links 2-Oxo-5-methylthiopentanoic acid and Homomethionine. 2-Oxo-5-methylthiopentanoic acid + L-Amino acid <=> Homomethionine + 2-Oxo acid (R08622, EC 2.6.1.-). Catalysed by branched-chain amino acid aminotransferase: ilvE.
* Links 2-Oxo-6-methylthiohexanoic acid and Dihomomethionine. 2-Oxo-6-methylthiohexanoic acid + L-Amino acid <=> Dihomomethionine + 2-Oxo acid (R08626, EC 2.6.1.-). Catalysed by branched-chain amino acid aminotransferase: ilvE.

The pathway described above: 2-Oxocarboxylic acid metabolism - Streptococcus pneumoniae TCH8431/19A (serotype 19A)
KEGG pathway snc01210
Class: Pathway map

[Modules complete in this genome]
* Valine/isoleucine biosynthesis, pyruvate => valine / 2-oxobutanoate => isoleucine (M00019)
* Pyruvate oxidation, pyruvate => acetyl-CoA (M00307)
